One subsystem of 219334.4 (emmamglass/ProbioticsAndWomensHealth), a genome-scale metabolic model of Lacticaseibacillus casei DSM 20011 = JCM 1134 = ATCC 393: 3 reactions and 6 genes.
The model file names no subsystems; reactions are grouped by the subsystem or pathway that their identifiers have in BiGG, VMH, KEGG or MetaCyc, so a group may be only a fragment of its pathway.
The model names genes by KEGG entries, such as lrg:LRHM_2100. These are probably homologs, not this organism's own genes.

1. Acetate Kinase (Ec:2.7.2.1), EC 2.7.2.15
   ATP + Acetate <=> ADP + Acetylphosphate  (cytosol)
   Genes: lrg:LRHM_2100 or lca:LSEI_0166 or achr:C2U31_11105

2. Acetyl-Coa:Phosphate Acetyltransferase, EC 2.3.1.8
   Phosphate + Acetyl-CoA <=> CoA + Acetylphosphate  (cytosol)
   Genes: dpi:BN4_20326 or lrl:LC705_01015

3. (5-L-Glutamyl)-Peptide:Taurine 5-Glutamyltransferase, EC 2.3.2.2
   Taurine + (5-L-Glutamyl)-peptide <=> 5-Glutamyl-taurine + Peptide  (cytosol)
   Genes: far:ABE41_018695

Genes: lrg:LRHM_2100, lca:LSEI_0166, achr:C2U31_11105, dpi:BN4_20326, lrl:LC705_01015, far:ABE41_018695

Subsystem: Taurine and hypotaurine metabolism